Alanine and aspartate metabolism in Enterococcus faecalis ERV116
Subsystem of AGORA2 Enterococcus faecalis ERV116, a genome-scale metabolic model of Enterococcus faecalis ERV116, version 2.01. It holds 8 reactions and 9 genes.

1. Argininosuccinate Lyase (ARGSL), EC 4.3.2.1
   N(omega)-(L-Arginino)succinate ⇌ L-arginine + Fumarate  (cytosol)
   Genes: 1134786.3.1305_25.peg

2. N-Acetyl-L-Aspartate Amidohydrolase (NACASPAH), EC 3.5.1.15
   N-acetyl-L-aspartate(2-) + H2O → Acetate + L-aspartate  (cytosol)
   Genes: HMPREF1329_RS12110

3. L-aspartate 4-carboxy-lyase (L-alanine-forming) (ASP4DC), EC 4.1.1.12
   L-aspartate + H+ ⇌ L-alanine + CO2  (cytosol)
   Genes: 1134786.3.2972.peg

4. Alanine glyoxylate aminotransferase (irreversible) (AGTi), EC 2.6.1.44
   L-alanine + glyoxylate → Glycine + Pyruvate  (cytosol)
   Genes: HMPREF1329_RS04895 and HMPREF1329_RS04895

5. Alanine Racemase (ALAR), EC 5.1.1.1
   L-alanine ⇌ D-alanine  (cytosol)
   Genes: 1134786.3.163.peg

6. D-alanine--D-alanine ligase (EC 6.3.2.4) (ALAALA)
   2 D-alanine + ATP → ADP + D-Alanyl-D-alanine + H+ + phosphate  (cytosol)

7. Aspartate Transaminase (ASPTA), EC 2.6.1.1
   2-Oxoglutarate + L-aspartate ⇌ L-glutamate + Oxaloacetate  (cytosol)
   Genes: 1134786.3.1315.peg or 1134786.3.1499.peg or 1134786.3.152.peg

8. L-Asparagine Amidohydrolase / Cyanoamino Acid Metabolism / Nitrogen Metabolism Ec:3.5.1.1 Ec:3.5.1.38 (r0127)
   L-asparagine + H2O → L-aspartate + Ammonium  (cytosol)
   Genes: 1134786.3.2569_15.peg

Genes: HMPREF1329_RS04895, 1134786.3.163.peg, 1134786.3.1305_25.peg, 1134786.3.2972.peg, 1134786.3.1315.peg, 1134786.3.1499.peg, 1134786.3.152.peg, HMPREF1329_RS12110, 1134786.3.2569_15.peg